Cofactor and Prosthetic Group Biosynthesis in an organism or community that the file does not name
Subsystem of Btheta.tcds.top5.gramNegN.cim8.manual (NoraBeier/cAAMsGEMs_of_SIHUMIx), a genome-scale metabolic model of an organism or community that the file does not name. It holds 106 reactions and 80 genes.
The model file names no subsystems; reactions are grouped by the subsystem or pathway that their identifiers have in BiGG, VMH, KEGG or MetaCyc, so a group may be only a fragment of its pathway.

1. 4-amino-4-deoxychorismate synthase (ADCS), EC 2.6.1.85
   Chorismate + L-Glutamine → 4-amino-4-deoxychorismate + L-Glutamate  (cytosol)
   Genes: lcl_CP040530_1_prot_QMW87797_1_3492

2. 4-aminobenzoate synthase (ADCL), EC 4.1.3.38
   4-amino-4-deoxychorismate → 4-Aminobenzoate + H+ + Pyruvate  (cytosol)
   Genes: lcl_CP040530_1_prot_QMW87481_1_3144 or lcl_CP040530_1_prot_QMW87797_1_3492 or lcl_CP040530_1_prot_QMW87798_1_3493

3. Dihydropteroate synthase (DHPS2), EC 2.5.1.15
   4-Aminobenzoate + 6-hydroxymethyl-dihydropterin pyrophosphate → Dihydropteroate + Diphosphate  (cytosol)
   Genes: lcl_CP040530_1_prot_QMW86020_1_1550

4. Dihydrofolate synthase (DHFS), EC 6.3.2.12, 6.3.2.17
   ATP + Dihydropteroate + L-Glutamate → ADP + 7,8-Dihydrofolate + H+ + Phosphate  (cytosol)
   Genes: lcl_CP040530_1_prot_QMW88329_1_4074

5. Dihydrofolate reductase (DHFR), EC 1.5.1.3
   7,8-Dihydrofolate + H+ + NADPH ⇌ NADP+ + 5,6,7,8-Tetrahydrofolate  (cytosol)
   Genes: lcl_CP040530_1_prot_QMW88987_1_4804

6. 1-deoxy-D-xylulose 5-phosphate synthase (DXPS), EC 2.2.1.7
   Glyceraldehyde 3-phosphate + H+ + Pyruvate → CO2 + 1-deoxy-D-xylulose 5-phosphate  (cytosol)
   Genes: lcl_CP040530_1_prot_QMW86453_1_2008 or lcl_CP040530_1_prot_QMW88394_1_4142

7. 1-deoxy-D-xylulose reductoisomerase (DXPRIi), EC 1.1.1.267
   1-deoxy-D-xylulose 5-phosphate + H+ + NADPH → 2-C-methyl-D-erythritol 4-phosphate + NADP+  (cytosol)
   Genes: lcl_CP040530_1_prot_QMW88943_1_4756

8. 2-C-methyl-D-erythritol 4-phosphate cytidylyltransferase (MEPCT), EC 2.7.7.60
   2-C-methyl-D-erythritol 4-phosphate + CTP + H+ → 4-(cytidine 5'-diphospho)-2-C-methyl-D-erythritol + Diphosphate  (cytosol)
   Genes: lcl_CP040530_1_prot_QMW86285_1_1829 or lcl_CP040530_1_prot_QMW88619_1_4397

9. 4-(cytidine 5'-diphospho)-2-C-methyl-D-erythritol kinase (CDPMEK), EC 2.7.1.148
   4-(cytidine 5'-diphospho)-2-C-methyl-D-erythritol + ATP → 2-phospho-4-(cytidine 5'-diphospho)-2-C-methyl-D-erythritol + ADP + H+  (cytosol)
   Genes: lcl_CP040530_1_prot_QMW87667_1_3344

10. 2-C-methyl-D-erythritol 2,4-cyclodiphosphate synthase (MECDPS), EC 4.6.1.12
   2-phospho-4-(cytidine 5'-diphospho)-2-C-methyl-D-erythritol → 2-C-methyl-D-erythritol 2,4-cyclodiphosphate + CMP  (cytosol)
   Genes: lcl_CP040530_1_prot_QMW86248_1_1789

11. Pyridoxine 5'-phosphate synthase (PDX5PS)
   1-deoxy-D-xylulose 5-phosphate + NAD+ + O-Phospho-4-hydroxy-L-threonine → CO2 + 2 H2O + H+ + NADH + Pyridoxine 5'-phosphate + Phosphate  (cytosol)
   Genes: lcl_CP040530_1_prot_QMW86280_1_1824 and lcl_CP040530_1_prot_QMW86708_1_2285

12. Pyridoxine 5'-phosphate oxidase (PDX5POi), EC 1.4.3.5
   O2 + Pyridoxine 5'-phosphate → Hydrogen peroxide + Pyridoxal 5'-phosphate  (cytosol)
   Genes: lcl_CP040530_1_prot_QMW88553_1_4321

13. D-alanine transaminase (ALATA_D2)
   D-Alanine + Pyridoxal 5'-phosphate → Pyridoxamine 5'-phosphate + Pyruvate  (cytosol)
   Genes: lcl_CP040530_1_prot_QMW87774_1_3462

14. Hypothetical enyme (HYPOE), EC 3.1.3.74
   H2O + Pyridoxamine 5'-phosphate → Phosphate + Pyridoxamine  (cytosol)

15. Pyridoxamine kinase (PYDAMK), EC 2.7.1.35
   ATP + Pyridoxamine → ADP + H+ + Pyridoxamine 5'-phosphate  (cytosol)
   Genes: lcl_CP040530_1_prot_QMW86789_1_2371

16. Pyridoxamine 5'-phosphate oxidase (PYAM5PO), EC 1.4.3.5
   H2O + O2 + Pyridoxamine 5'-phosphate → Hydrogen peroxide + Ammonium + Pyridoxal 5'-phosphate  (cytosol)
   Genes: lcl_CP040530_1_prot_QMW88553_1_4321

17. Alanine transaminase (ALATA_L2)
   L-Alanine + Pyridoxal 5'-phosphate → Pyridoxamine 5'-phosphate + Pyruvate  (cytosol)
   Genes: lcl_CP040530_1_prot_QMW87774_1_3462

18. Thiazole phosphate synthesis (THZPSN)
   ATP + L-Cysteine + 1-deoxy-D-xylulose 5-phosphate + L-Tyrosine → 4-Hydroxy-benzyl alcohol + 4-Methyl-5-(2-phosphoethyl)-thiazole + L-Alanine + AMP + CO2 + H2O + H+ + Diphosphate  (cytosol)
   Genes: (lcl_CP040530_1_prot_QMW87690_1_3372 and lcl_CP040530_1_prot_QMW87692_1_3374) or (lcl_CP040530_1_prot_QMW87690_1_3372 and lcl_CP040530_1_prot_QMW87692_1_3374 and lcl_CP040530_1_prot_QMW87694_1_3376) or (lcl_CP040530_1_prot_QMW86013_1_1543 and lcl_CP040530_1_prot_QMW87690_1_3372 and lcl_CP040530_1_prot_QMW87692_1_3374 and lcl_CP040530_1_prot_QMW87694_1_3376)

19. Thiamine-phosphate diphosphorylase (TMPPP), EC 2.5.1.3
   2-Methyl-4-amino-5-hydroxymethylpyrimidine diphosphate + 4-Methyl-5-(2-phosphoethyl)-thiazole + H+ → Diphosphate + Thiamin monophosphate  (cytosol)
   Genes: lcl_CP040530_1_prot_QMW87693_1_3375

20. Thiamine-phosphate kinase (TMPK), EC 2.7.4.16
   ATP + Thiamin monophosphate → ADP + Thiamine diphosphate  (cytosol)
   Genes: lcl_CP040530_1_prot_QMW88829_1_4627

21. 8-amino-7-oxononanoate synthase (AOXSr), EC 2.3.1.47
   L-Alanine + H+ + Pimeloyl-CoA ⇌ 8-Amino-7-oxononanoate + CO2 + CoA  (cytosol)
   Genes: lcl_CP040530_1_prot_QMW88433_1_4182

22. Adenosylmethionine-8-amino-7-oxononanoate transaminase (AMAOTr), EC 2.6.1.62
   8-Amino-7-oxononanoate + S-Adenosyl-L-methionine ⇌ S-Adenosyl-4-methylthio-2-oxobutanoate + 7,8-Diaminononanoate  (cytosol)
   Genes: lcl_CP040530_1_prot_QMW88432_1_4181

23. Dethiobiotin synthase (DBTS), EC 6.3.3.3
   ATP + CO2 + 7,8-Diaminononanoate → ADP + Dethiobiotin + 3 H+ + Phosphate  (cytosol)
   Genes: lcl_CP040530_1_prot_QMW88436_1_4185

24. Biotin synthase (ala-L producing) (BTS2)
   L-Cysteine + Dethiobiotin ⇌ L-Alanine + Biotin + Hydrogen  (cytosol)

25. Glutamyl-tRNA synthetase (GLUTRS), EC 6.1.1.17, 6.1.1.24
   ATP + L-Glutamate + TRNA (Glu) → AMP + L-Glutamyl-tRNA(Glu) + Diphosphate  (cytosol)
   Genes: lcl_CP040530_1_prot_QMW85189_1_638

26. Glutamyl-tRNA reductase (GLUTRR), EC 1.2.1.70
   L-Glutamyl-tRNA(Glu) + H+ + NADPH → L-Glutamate 1-semialdehyde + NADP+ + TRNA (Glu)  (cytosol)

27. GSEALD
   L-Glutamate 1-semialdehyde + H2O + NADP+ → L-Glutamate + 2 H+ + NADPH  (cytosol)

28. O-Phospho-4-hydroxy-L-threonine:2-oxoglutarate aminotransferase (OHPBAT), EC 2.6.1.52
   L-Glutamate + 2-Oxo-3-hydroxy-4-phosphobutanoate ⇌ 2-Oxoglutarate + O-Phospho-4-hydroxy-L-threonine  (cytosol)

29. 4-Hydroxy-L-threonine synthase (4HTHRS), EC 4.2.3.1
   H2O + O-Phospho-4-hydroxy-L-threonine → 4-Hydroxy-L-threonine + Phosphate  (cytosol)
   Genes: lcl_CP040530_1_prot_QMW84853_1_266

30. 4-Hydroxy-L-threonine kinase (4HTHRK), EC 2.7.1
   4-Hydroxy-L-threonine + ATP → ADP + H+ + O-Phospho-4-hydroxy-L-threonine  (cytosol)

31. 4-amino-2-methyl-5-phosphomethylpyrimidine synthetase (AMPMS2)
   5-amino-1-(5-phospho-D-ribosyl)imidazole + H2O + NAD+ → 4-Amino-2-methyl-5-phosphomethylpyrimidine + 2 Formate + 3 H+ + NADH  (cytosol)
   Genes: lcl_CP040530_1_prot_QMW87691_1_3373

32. Phosphomethylpyrimidine kinase (PMPK), EC 2.7.4.7
   4-Amino-2-methyl-5-phosphomethylpyrimidine + ATP → 2-Methyl-4-amino-5-hydroxymethylpyrimidine diphosphate + ADP  (cytosol)
   Genes: lcl_CP040530_1_prot_QMW86789_1_2371 or lcl_CP040530_1_prot_QMW87819_1_3515

33. Aspartate 1-decarboxylase (ASP1DC), EC 4.1.1.11, 4.1.1.15
   L-Aspartate + H+ → Beta-Alanine + CO2  (cytosol)
   Genes: lcl_CP040530_1_prot_QMW85015_1_450 or lcl_CP040530_1_prot_QMW86646_1_2220

34. Pantothenate synthase (PANTS), EC 6.3.2.1
   Beta-Alanine + ATP + (R)-Pantoate → AMP + H+ + (R)-Pantothenate + Diphosphate  (cytosol)
   Genes: lcl_CP040530_1_prot_QMW86645_1_2219

35. Pantothenate kinase (PNTK), EC 2.7.1.33
   ATP + (R)-Pantothenate → D-4'-Phosphopantothenate + ADP + H+  (cytosol)

36. Phosphopantothenate-cysteine ligase (PPNCL2), EC 6.3.2.5
   D-4'-Phosphopantothenate + CTP + L-Cysteine → N-((R)-4-Phosphopantothenoyl)-L-cysteine + CMP + H+ + Diphosphate  (cytosol)
   Genes: lcl_CP040530_1_prot_QMW88355_1_4101

37. Phosphopantothenoylcysteine decarboxylase (PPCDC), EC 4.1.1.36
   N-((R)-4-Phosphopantothenoyl)-L-cysteine + H+ → CO2 + Pantetheine 4'-phosphate  (cytosol)
   Genes: lcl_CP040530_1_prot_QMW88355_1_4101

38. Pantetheine-phosphate adenylyltransferase (PTPATi), EC 2.7.7.3
   ATP + H+ + Pantetheine 4'-phosphate → Dephospho-CoA + Diphosphate  (cytosol)
   Genes: lcl_CP040530_1_prot_QMW85458_1_929

39. Dephospho-CoA kinase (DPCOAK), EC 2.7.1.24
   ATP + Dephospho-CoA → ADP + CoA + H+  (cytosol)
   Genes: lcl_CP040530_1_prot_QMW86908_1_2510

40. 6-carboxyhexanoate-CoA ligase (CHCOAL), EC 6.2.1.14
   ATP + CoA + Pimelate → AMP + Pimeloyl-CoA + Diphosphate  (cytosol)

41. Cob I yrinate a c diamide adenosyltransferase 1 (COB1NDAAT1)
   ATP + Cob-I-yrinate-a-c-diamide + H+ ⇌ Adenosyl-cobyrinate-a-c-diamide + Inorganic triphosphate  (cytosol)
   Genes: lcl_CP040530_1_prot_QMW85201_1_650

42. Cob I yrinate a c diamide adenosyltransferase 2 (COB1NDAAT2)
   ATP + Cob-I-yrinate-a-c-diamide + H2O → Adenosyl-cobyrinate-a-c-diamide + Phosphate + Diphosphate  (cytosol)

43. 3,4-Dihydroxy-2-butanone-4-phosphate synthase (DB4PS), EC 4.1.99.12
   D-Ribulose 5-phosphate → 3,4-dihydroxy-2-butanone 4-phosphate + Formate + H+  (cytosol)
   Genes: lcl_CP040530_1_prot_QMW84868_1_283

44. Riboflavin synthase (RBFSa), EC 2.5.1.78, 2.5.1.9
   4-(1-D-Ribitylamino)-5-aminouracil + 3,4-dihydroxy-2-butanone 4-phosphate → 6,7-Dimethyl-8-(1-D-ribityl)lumazine + 2 H2O + Phosphate  (cytosol)
   Genes: lcl_CP040530_1_prot_QMW86594_1_2163 or lcl_CP040530_1_prot_QMW88311_1_4056 or (lcl_CP040530_1_prot_QMW86594_1_2163 and lcl_CP040530_1_prot_QMW88311_1_4056)

45. Riboflavin synthase (RBFSb), EC 2.5.1.9
   2 6,7-Dimethyl-8-(1-D-ribityl)lumazine → 4-(1-D-Ribitylamino)-5-aminouracil + Riboflavin  (cytosol)
   Genes: lcl_CP040530_1_prot_QMW86594_1_2163 or (lcl_CP040530_1_prot_QMW86594_1_2163 and lcl_CP040530_1_prot_QMW88311_1_4056)

46. Riboflavin kinase (RBFK), EC 2.7.1.26
   ATP + Riboflavin → ADP + FMN + H+  (cytosol)
   Genes: lcl_CP040530_1_prot_QMW84987_1_421

47. FMN adenylyltransferase (FMNAT), EC 2.7.7.2
   ATP + FMN + H+ → FAD + Diphosphate  (cytosol)
   Genes: lcl_CP040530_1_prot_QMW84987_1_421

48. FMN reductase (FMNRx2), EC 1.5.1.-, 1.5.1.38, 1.5.1.39
   FMN + H+ + NADPH → Reduced FMN + NADP+  (cytosol)
   Genes: lcl_CP040530_1_prot_QMW87563_1_3231 or lcl_CP040530_1_prot_QMW88403_1_4151

49. 1,4-dihydroxy-2-napthoyl-CoA synthase (DHNCOAS)
   H+ + O-Succinylbenzoyl-CoA → 1,4-dihydroxy-2-napthoyl-CoA + H2O  (cytosol)
   Genes: lcl_CP040530_1_prot_QMW87007_1_2621

50. 1,4-dihydroxy-2-napthoyl-CoA thioesterase (DHNCOAT)
   1,4-dihydroxy-2-napthoyl-CoA + H2O → CoA + 1,4-Dihydroxy-2-naphthoate + H+  (cytosol)
   Genes: lcl_CP040530_1_prot_QMW87004_1_2618

51. 1,4-dihydroxy-2-naphthoate octaprenyltransferase (DHNAOT)
   1,4-Dihydroxy-2-naphthoate + All-trans-Octaprenyl diphosphate + H+ → 2-Demethylmenaquinone 8 + CO2 + Diphosphate + Hydrogen  (cytosol)

52. 1,4-dihydroxy-2-naphthoate octaprenyltransferase (DHNAOT4), EC 2.5.1.74
   1,4-Dihydroxy-2-naphthoate + H+ + All-trans-Octaprenyl diphosphate → 2-Demethylmenaquinol 8 + CO2 + Diphosphate  (cytosol)
   Genes: lcl_CP040530_1_prot_QMW88955_1_4768

53. S-adenosylmethione:2-demthylmenaquinole methyltransferase (menaquinone 8) (AMMQLT8), EC 2.1.1.163
   2-Demethylmenaquinol 8 + S-Adenosyl-L-methionine → S-Adenosyl-L-homocysteine + H+ + Menaquinol 8  (cytosol)
   Genes: lcl_CP040530_1_prot_QMW86558_1_2125

54. 1-hydroxy-2-methyl-2-(E)-butenyl 4-diphosphate reductase (dmpp) (DMPPS), EC 1.17.1.2
   1-hydroxy-2-methyl-2-(E)-butenyl 4-diphosphate + H+ + NADH → Dimethylallyl diphosphate + H2O + NAD+  (cytosol)
   Genes: lcl_CP040530_1_prot_QMW86680_1_2256

55. Dimethylallyltranstransferase (DMATT), EC 2.5.1.1
   Dimethylallyl diphosphate + Isopentenyl diphosphate → Geranyl diphosphate + Diphosphate  (cytosol)
   Genes: lcl_CP040530_1_prot_QMW85663_1_1162 or lcl_CP040530_1_prot_QMW88997_1_4814

56. Geranyltranstransferase (GRTT), EC 2.5.1.10
   Geranyl diphosphate + Isopentenyl diphosphate → Farnesyl diphosphate + Diphosphate  (cytosol)
   Genes: lcl_CP040530_1_prot_QMW85663_1_1162 or lcl_CP040530_1_prot_QMW88997_1_4814

57. Octaprenyl pyrophosphate synthase (OCTDPS), EC 2.5.1.90
   Farnesyl diphosphate + 5 Isopentenyl diphosphate → All-trans-Octaprenyl diphosphate + 5 Diphosphate  (cytosol)
   Genes: lcl_CP040530_1_prot_QMW85663_1_1162

58. Erythrose 4-phosphate dehydrogenase (E4PD), EC 1.2.1.72
   D-Erythrose 4-phosphate + H2O + NAD+ ⇌ 4-Phospho-D-erythronate + 2 H+ + NADH  (cytosol)
   Genes: lcl_CP040530_1_prot_QMW86603_1_2173

59. Erythronate 4-phosphate (4per) dehydrogenase (PERD), EC 1.1.1.290
   4-Phospho-D-erythronate + NAD+ ⇌ H+ + NADH + 2-Oxo-3-hydroxy-4-phosphobutanoate  (cytosol)
   Genes: lcl_CP040530_1_prot_QMW85754_1_1263

60. GDP diphosphokinase (GDPDPK), EC 2.7.6.5
   ATP + GDP → AMP + H+ + Guanosine 3',5'-bis(diphosphate)  (cytosol)
   Genes: lcl_CP040530_1_prot_QMW86354_1_1904

61. Guanosine-3',5'-bis(diphosphate) 3'-diphosphatase (PPGPPDP), EC 3.1.7.2
   H2O + Guanosine 3',5'-bis(diphosphate) → GDP + Diphosphate  (cytosol)
   Genes: lcl_CP040530_1_prot_QMW86354_1_1904 or lcl_CP040530_1_prot_QMW86685_1_2261

62. Glutathione oxidoreductase (GTHOr), EC 1.8.1.7
   Oxidized glutathione + H+ + NADPH ⇌ 2 Reduced glutathione + NADP+  (cytosol)

63. GTP cyclohydrolase I (GTPCI), EC 3.5.4.16
   GTP + H2O → 2-Amino-4-hydroxy-6-(erythro-1,2,3-trihydroxypropyl)dihydropteridine triphosphate + Formate + H+  (cytosol)
   Genes: lcl_CP040530_1_prot_QMW86293_1_1837

64. Dihydroneopterin triphosphate pyrophosphatase (DNTPPA), EC 3.6.1.67
   2-Amino-4-hydroxy-6-(erythro-1,2,3-trihydroxypropyl)dihydropteridine triphosphate + H2O → Dihydroneopterin monophosphate + H+ + Diphosphate  (cytosol)
   Genes: lcl_CP040530_1_prot_QMW88802_1_4598

65. Dihydroneopterin monophosphate dephosphorylase (DNMPPA), EC 3.6.1.-
   Dihydroneopterin monophosphate + H2O → Dihydroneopterin + Phosphate  (cytosol)
   Genes: lcl_CP040530_1_prot_QMW87187_1_2831 or lcl_CP040530_1_prot_QMW88802_1_4598

66. Dihydroneopterin aldolase reversible (DHNPA2r), EC 4.1.2.25
   Dihydroneopterin ⇌ 6-hydroxymethyl dihydropterin + Glycolaldehyde  (cytosol)
   Genes: lcl_CP040530_1_prot_QMW88625_1_4404

67. 6-hydroxymethyl-dihydropterin pyrophosphokinase (HPPK2), EC 2.7.6.3
   6-hydroxymethyl dihydropterin + ATP → 6-hydroxymethyl-dihydropterin pyrophosphate + AMP + H+  (cytosol)
   Genes: lcl_CP040530_1_prot_QMW85620_1_1116

68. GTP cyclohydrolase II (25drapp) (GTPCII2), EC 3.5.4.25
   GTP + 3 H2O → 2,5-Diamino-6-(ribosylamino)-4-(3H)-pyrimidinone 5'-phosphate + Formate + 2 H+ + Diphosphate  (cytosol)
   Genes: lcl_CP040530_1_prot_QMW84868_1_283

69. Diaminohydroxyphosphoribosylaminopryrimidine deaminase (25drapp) (DHPPDA2), EC 3.5.4.26
   2,5-Diamino-6-(ribosylamino)-4-(3H)-pyrimidinone 5'-phosphate + H2O + H+ → 5-Amino-6-(5'-phosphoribosylamino)uracil + Ammonium  (cytosol)
   Genes: lcl_CP040530_1_prot_QMW86099_1_1632

70. 5-amino-6-(5-phosphoribosylamino)uracil reductase (APRAUR), EC 1.1.1.193
   5-Amino-6-(5'-phosphoribosylamino)uracil + H+ + NADPH → 5-Amino-6-(5'-phosphoribitylamino)uracil + NADP+  (cytosol)
   Genes: lcl_CP040530_1_prot_QMW86099_1_1632

71. Pyrimidine phosphatase (PMDPHT), EC 3.1.3.-, 3.1.3.104
   5-Amino-6-(5'-phosphoribitylamino)uracil + H2O → 4-(1-D-Ribitylamino)-5-aminouracil + Phosphate  (cytosol)
   Genes: lcl_CP040530_1_prot_QMW86483_1_2040 or lcl_CP040530_1_prot_QMW86594_1_2163

72. GTP diphosphokinase (GTPDPK), EC 2.7.6.5
   ATP + GTP → AMP + Guanosine 3'-diphosphate 5'-triphosphate + H+  (cytosol)
   Genes: lcl_CP040530_1_prot_QMW86354_1_1904

73. Guanosine 3'-diphosphate 5'-triphosphate 3'-diphosphatase (GDPTPDP), EC 3.1.7.2
   Guanosine 3'-diphosphate 5'-triphosphate + H2O → GTP + Diphosphate  (cytosol)
   Genes: lcl_CP040530_1_prot_QMW86685_1_2261

74. Hydroxyethylthiazole kinase (HETZK), EC 2.7.1.50
   4-Methyl-5-(2-hydroxyethyl)-thiazole + ATP → 4-Methyl-5-(2-phosphoethyl)-thiazole + ADP + H+  (cytosol)
   Genes: lcl_CP040530_1_prot_QMW88793_1_4586

75. Hydroxymethylpyrimidine kinase (ATP) (HMPK1), EC 2.7.1.49
   4-Amino-5-hydroxymethyl-2-methylpyrimidine + ATP → 4-Amino-2-methyl-5-phosphomethylpyrimidine + ADP + H+  (cytosol)

76. Isochorismate synthase (ICHORS), EC 5.4.4.2
   Chorismate ⇌ Isochorismate  (cytosol)
   Genes: lcl_CP040530_1_prot_QMW87005_1_2619

77. Isochorismatase (ICHORT), EC 3.3.2.1
   H2O + Isochorismate → 2,3-Dihydro-2,3-dihydroxybenzoate + Pyruvate  (cytosol)

78. 2,3-dihydro-2,3-dihydroxybenzoate dehydrogenase (DHBD), EC 1.3.1.28
   2,3-Dihydro-2,3-dihydroxybenzoate + NAD+ ⇌ 2,3-Dihydroxybenzoate + NADH  (cytosol)
   Genes: lcl_CP040530_1_prot_QMW86141_1_1675

79. 1-hydroxy-2-methyl-2-(E)-butenyl 4-diphosphate reductase (ipdp) (IPDPS), EC 1.17.1.2
   1-hydroxy-2-methyl-2-(E)-butenyl 4-diphosphate + H+ + NADH → H2O + Isopentenyl diphosphate + NAD+  (cytosol)
   Genes: lcl_CP040530_1_prot_QMW86680_1_2256

80. Lipoyl-adenylate protein ligase (LIPAMPL)
   Lipoyl-AMP → AMP + Lipoate (protein bound)  (cytosol)
   Genes: lcl_CP040530_1_prot_QMW87367_1_3025

81. L threonine kinase (LTHRK), EC 2.7.1.177
   ATP + L-Threonine → ADP + H+ + L-Threonine O-3-phosphate  (cytosol)
   Genes: lcl_CP040530_1_prot_QMW85209_1_659 or lcl_CP040530_1_prot_QMW85211_1_661

82. 3-methyl-2-oxobutanoate hydroxymethyltransferase (MOHMT), EC 2.1.2.11
   3-Methyl-2-oxobutanoate + H2O + 5,10-Methylenetetrahydrofolate → 2-Dehydropantoate + 5,6,7,8-Tetrahydrofolate  (cytosol)
   Genes: lcl_CP040530_1_prot_QMW87738_1_3422

83. 2-dehydropantoate 2-reductase (DPR), EC 1.1.1.169
   2-Dehydropantoate + H+ + NADPH → NADP+ + (R)-Pantoate  (cytosol)

84. NAD diphosphatase (NADDP), EC 3.6.1.22, 3.6.1.9
   H2O + NAD+ → AMP + 2 H+ + NMN  (cytosol)
   Genes: lcl_CP040530_1_prot_QMW85447_1_918 or lcl_CP040530_1_prot_QMW87918_1_3619 or lcl_CP040530_1_prot_QMW88521_1_4287 or lcl_CP040530_1_prot_QMW89123_1_705

85. Nicotinamide-nucleotide adenylyltransferase (NMNAT), EC 2.7.7.1, 2.7.7.18
   ATP + H+ + NMN → NAD+ + Diphosphate  (cytosol)
   Genes: lcl_CP040530_1_prot_QMW88952_1_4765

86. Nicotinamide-nucleotide amidase (NMNDA), EC 3.5.1.42
   H2O + NMN → Ammonium + Nicotinate D-ribonucleotide  (cytosol)
   Genes: lcl_CP040530_1_prot_QMW87941_1_3644

87. NAD kinase (NADK), EC 2.7.1.23
   ATP + NAD+ → ADP + H+ + NADP+  (cytosol)
   Genes: lcl_CP040530_1_prot_QMW86279_1_1823

88. NAD synthase (nh3) (NADS1), EC 6.3.1.5, 6.3.5.1
   ATP + Deamino-NAD+ + Ammonium → AMP + H+ + NAD+ + Diphosphate  (cytosol)
   Genes: lcl_CP040530_1_prot_QMW87267_1_2919

89. Nicotinamidase (NNAM), EC 3.5.1.19
   H2O + Nicotinamide → Nicotinate + Ammonium  (cytosol)
   Genes: lcl_CP040530_1_prot_QMW84821_1_233

90. Naphthoate synthase (NPHS), EC 4.1.3.36
   O-Succinylbenzoyl-CoA → CoA + 1,4-Dihydroxy-2-naphthoate  (cytosol)
   Genes: lcl_CP040530_1_prot_QMW87007_1_2621

91. Pyridoxine kinase (PYDXNK), EC 2.7.1.35
   ATP + Pyridoxine → ADP + H+ + Pyridoxine 5'-phosphate  (cytosol)
   Genes: lcl_CP040530_1_prot_QMW86789_1_2371

92. Quinolinate synthase (QULNS), EC 2.5.1.72
   Dihydroxyacetone phosphate + Iminoaspartate → 2 H2O + Phosphate + Quinolinate  (cytosol)
   Genes: lcl_CP040530_1_prot_QMW85573_1_1064

93. Nicotinate-nucleotide diphosphorylase (carboxylating) (NNDPR), EC 2.4.2.19
   2 H+ + 5-Phospho-alpha-D-ribose 1-diphosphate + Quinolinate → CO2 + Nicotinate D-ribonucleotide + Diphosphate  (cytosol)
   Genes: lcl_CP040530_1_prot_QMW88536_1_4304

94. Tyrosine lyase (TYRL), EC 4.1.99.19
   S-Adenosyl-L-methionine + NADPH + L-Tyrosine → P-Cresol + 5'-Deoxyadenosine + Dehydroglycine + H+ + L-Methionine + NADP+  (cytosol)
   Genes: lcl_CP040530_1_prot_QMW87692_1_3374

95. 5'-deoxyadenosine nuclosidase (5DOAN)
   5'-Deoxyadenosine + H2O → 5'-deoxyribose + Adenine  (cytosol)

96. Porphobilinogen synthase (PPBNGS), EC 4.2.1.24
   2 5-Amino-4-oxopentanoate → 2 H2O + H+ + Porphobilinogen  (cytosol)

97. Hydroxymethylbilane synthase (HMBS), EC 2.5.1.61, 4.3.1.8
   H2O + 4 Porphobilinogen → Hydroxymethylbilane + 4 Ammonium  (cytosol)

98. Uroporphyrinogen-III synthase (UPP3S), EC 4.2.1.75
   Hydroxymethylbilane → H2O + Uroporphyrinogen III  (cytosol)

99. Uroporphyrinogen methyltransferase (UPP3MT), EC 2.1.1.107
   2 S-Adenosyl-L-methionine + Uroporphyrinogen III → 2 S-Adenosyl-L-homocysteine + Dihydrosirohydrochlorin + H+  (cytosol)

100. Sirohydrochlorin dehydrogenase (NAD) (SHCHD2), EC 1.3.1.76
   Dihydrosirohydrochlorin + NAD+ → H+ + NADH + Sirohydrochlorin  (cytosol)

101. Sirohydrochlorin ferrochelatase (SHCHF), EC 4.99.1.4
   Fe2+ + Sirohydrochlorin → 3 H+ + Siroheme  (cytosol)

102. Uroporphyrinogen decarboxylase (uroporphyrinogen III) (UPPDC1), EC 4.1.1.37
   4 H+ + Uroporphyrinogen III → 4 CO2 + Coproporphyrinogen III  (cytosol)

103. Coproporphyrinogen oxidase (O2 required) (CPPPGO), EC 1.3.3.3
   Coproporphyrinogen III + 2 H+ + O2 → 2 CO2 + 2 H2O + Protoporphyrinogen IX  (cytosol)

104. Protoporphyrinogen oxidase (aerobic) (PPPGO), EC 1.3.3.4
   1.5 O2 + Protoporphyrinogen IX → 3 H2O + Protoporphyrin  (cytosol)

105. Ferrochelatase (FCLT), EC 4.99.1.1
   Fe2+ + Protoporphyrin → 2 H+ + Protoheme  (cytosol)

106. O-succinylbenzoate-CoA synthase (SUCBZS), EC 4.2.1.113
   2-Succinyl-6-hydroxy-2,4-cyclohexadiene-1-carboxylate → H2O + O-Succinylbenzoate  (cytosol)

Genes: lcl_CP040530_1_prot_QMW84853_1_266, lcl_CP040530_1_prot_QMW87481_1_3144, lcl_CP040530_1_prot_QMW87797_1_3492, lcl_CP040530_1_prot_QMW87798_1_3493, lcl_CP040530_1_prot_QMW87774_1_3462, lcl_CP040530_1_prot_QMW88432_1_4181, lcl_CP040530_1_prot_QMW86558_1_2125, lcl_CP040530_1_prot_QMW87691_1_3373, lcl_CP040530_1_prot_QMW88433_1_4182, lcl_CP040530_1_prot_QMW86099_1_1632, lcl_CP040530_1_prot_QMW85015_1_450, lcl_CP040530_1_prot_QMW86646_1_2220, lcl_CP040530_1_prot_QMW87667_1_3344, lcl_CP040530_1_prot_QMW85201_1_650, lcl_CP040530_1_prot_QMW84868_1_283, lcl_CP040530_1_prot_QMW88436_1_4185, lcl_CP040530_1_prot_QMW86141_1_1675, lcl_CP040530_1_prot_QMW88987_1_4804, lcl_CP040530_1_prot_QMW88329_1_4074, lcl_CP040530_1_prot_QMW88955_1_4768, lcl_CP040530_1_prot_QMW87007_1_2621, lcl_CP040530_1_prot_QMW87004_1_2618, lcl_CP040530_1_prot_QMW88625_1_4404, lcl_CP040530_1_prot_QMW86020_1_1550, lcl_CP040530_1_prot_QMW85663_1_1162, lcl_CP040530_1_prot_QMW88997_1_4814, lcl_CP040530_1_prot_QMW86680_1_2256, lcl_CP040530_1_prot_QMW87187_1_2831, lcl_CP040530_1_prot_QMW88802_1_4598, lcl_CP040530_1_prot_QMW86908_1_2510, lcl_CP040530_1_prot_QMW88943_1_4756, lcl_CP040530_1_prot_QMW86453_1_2008, lcl_CP040530_1_prot_QMW88394_1_4142, lcl_CP040530_1_prot_QMW86603_1_2173, lcl_CP040530_1_prot_QMW84987_1_421, lcl_CP040530_1_prot_QMW87563_1_3231, lcl_CP040530_1_prot_QMW88403_1_4151, lcl_CP040530_1_prot_QMW86354_1_1904, lcl_CP040530_1_prot_QMW86685_1_2261, lcl_CP040530_1_prot_QMW85189_1_638, lcl_CP040530_1_prot_QMW86293_1_1837, lcl_CP040530_1_prot_QMW88793_1_4586, lcl_CP040530_1_prot_QMW85620_1_1116, lcl_CP040530_1_prot_QMW87005_1_2619, lcl_CP040530_1_prot_QMW87367_1_3025, lcl_CP040530_1_prot_QMW85209_1_659, lcl_CP040530_1_prot_QMW85211_1_661, lcl_CP040530_1_prot_QMW86248_1_1789, lcl_CP040530_1_prot_QMW86285_1_1829, lcl_CP040530_1_prot_QMW88619_1_4397, lcl_CP040530_1_prot_QMW87738_1_3422, lcl_CP040530_1_prot_QMW85447_1_918, lcl_CP040530_1_prot_QMW87918_1_3619, lcl_CP040530_1_prot_QMW88521_1_4287, lcl_CP040530_1_prot_QMW89123_1_705, lcl_CP040530_1_prot_QMW86279_1_1823, lcl_CP040530_1_prot_QMW87267_1_2919, lcl_CP040530_1_prot_QMW88952_1_4765, lcl_CP040530_1_prot_QMW87941_1_3644, lcl_CP040530_1_prot_QMW84821_1_233, lcl_CP040530_1_prot_QMW88536_1_4304, lcl_CP040530_1_prot_QMW86645_1_2219, lcl_CP040530_1_prot_QMW88553_1_4321, lcl_CP040530_1_prot_QMW86280_1_1824, lcl_CP040530_1_prot_QMW86708_1_2285, lcl_CP040530_1_prot_QMW85754_1_1263, lcl_CP040530_1_prot_QMW86483_1_2040, lcl_CP040530_1_prot_QMW86594_1_2163, lcl_CP040530_1_prot_QMW86789_1_2371, lcl_CP040530_1_prot_QMW87819_1_3515, lcl_CP040530_1_prot_QMW88355_1_4101, lcl_CP040530_1_prot_QMW85458_1_929, lcl_CP040530_1_prot_QMW85573_1_1064, lcl_CP040530_1_prot_QMW88311_1_4056, lcl_CP040530_1_prot_QMW87690_1_3372, lcl_CP040530_1_prot_QMW87692_1_3374, lcl_CP040530_1_prot_QMW87694_1_3376, lcl_CP040530_1_prot_QMW86013_1_1543, lcl_CP040530_1_prot_QMW88829_1_4627, lcl_CP040530_1_prot_QMW87693_1_3375